One subsystem of 83558.19 (emmamglass/PATHGENN), a genome-scale metabolic model of Chlamydia pneumoniae: 35 reactions.
The model file names no subsystems; reactions are grouped by the subsystem or pathway that their identifiers have in BiGG, VMH, KEGG or MetaCyc, so a group may be only a fragment of its pathway.

reaction | equation | compartment | EC | gene rule | PMID
- | L-Glutamate [extracellular] + L-Proline [extracellular] → L-Glutamate [cytosol] + L-Proline [cytosol] | several | - | - | -
chloride (Cl-1) transport via diffusion (extracellular to periplasm) | Cl- [extracellular] → Cl- [cytosol] | several | - | - | -
Trans-Rxnavi-26433.Ce.Brachyexp.2-Deoxyribose_2-Deoxyribose | Thyminose [extracellular] → Thyminose [cytosol] | several | - | - | -
Potassium uptake | K+ [extracellular] → K+ [cytosol] | several | 1.A.1.-.- | - | -
L-histidine transport via diffusion (extracellular to periplasm) | L-Histidine [extracellular] → L-Histidine [cytosol] | several | - | - | -
L-isoleucine transport via diffusion (extracellular to periplasm) | L-Isoleucine [extracellular] → L-Isoleucine [cytosol] | several | - | - | -
L-cysteine transport via diffusion (extracellular to periplasm) | L-Cysteine [extracellular] → L-Cysteine [cytosol] | several | - | - | -
Pantothenate sodium symporter (periplasm) | Na+ [extracellular] + PAN [extracellular] → PAN [cytosol] + Na+ [cytosol] | several | - | - | -
calcium (Ca+2) transport via diffusion (extracellular to periplasm) | Ca2+ [extracellular] → Ca2+ [cytosol] | several | - | - | -
L-serine transport via diffusion (extracellular to periplasm) | L-Serine [extracellular] → L-Serine [cytosol] | several | - | - | -
phosphate transport via diffusion (extracellular to periplasm) | Phosphate [extracellular] → Phosphate [cytosol] | several | - | - | -
Riboflavin reversible mitochondrial transport | Riboflavin [extracellular] → Riboflavin [cytosol] | several | - | - | -
tryptophan uptake | L-Tryptophan [extracellular] → L-Tryptophan [cytosol] | several | - | - | -
Hypoxanthine transport via diffusion (extracellular to periplasm) | HYXN [extracellular] → HYXN [cytosol] | several | - | - | -
L-leucine transport via diffusion (extracellular to periplasm) | L-Leucine [extracellular] → L-Leucine [cytosol] | several | - | - | -
magnesium transport in/out via permease (no H+) | Mg [extracellular] → Mg [cytosol] | several | 1.A.35.-.- | - | -
L-tyrosine transport via diffusion (extracellular to periplasm) | L-Tyrosine [extracellular] → L-Tyrosine [cytosol] | several | - | - | -
Folate Transport (Plasma Membrane) | Folate [extracellular] → Folate [cytosol] | several | - | - | -
Nicotinamide Transport | Nicotinamide [extracellular] → Nicotinamide [cytosol] | several | - | - | -
L-threonine transport via diffusion (extracellular to periplasm) | L-Threonine [extracellular] → L-Threonine [cytosol] | several | - | - | -
TRANS-RXN0-240.cp | BIOT [extracellular] → BIOT [cytosol] | several | - | - | -
L-lysine transport via diffusion (extracellular to periplasm) | L-Lysine [extracellular] → L-Lysine [cytosol] | several | - | - | -
L-methionine transport via diffusion (extracellular to periplasm) | L-Methionine [extracellular] → L-Methionine [cytosol] | several | - | - | -
cobalt (Co+2) transport via diffusion (extracellular to periplasm) | Co2+ [extracellular] → Co2+ [cytosol] | several | - | - | -
manganese transport in via permease (no H+) | Mn2+ [extracellular] → Mn2+ [cytosol] | several | - | - | -
Vitamin B6 Transport (Plasma Membrane) | Pyridoxol [extracellular] → Pyridoxol [cytosol] | several | - | - | -
Pantothenate transport via diffusion | PAN [extracellular] → PAN [cytosol] | several | - | - | -
Trans-Rxnbwi-115362.Ce.Maizeexp.Val_Val | L-Valine [extracellular] → L-Valine [cytosol] | several | - | - | -
L-arginine transport via diffusion | L-Arginine [extracellular] → L-Arginine [cytosol] | several | - | - | -
L-glutamine transport via diffusion (extracellular to periplasm) | L-Glutamine [extracellular] → L-Glutamine [cytosol] | several | - | - | -
Aspartate-glutamate transporter | L-Glutamate [extracellular] + L-Aspartate [extracellular] → L-Glutamate [cytosol] + L-Aspartate [cytosol] | several | - | - | -
Trans-Rxnbwi-115362.Ce.Maizeexp.Gly_Gly | Glycine [extracellular] → Glycine [cytosol] | several | - | - | -
Trans-Rxnbwi-115362.Ce.Maizeexp.Asn_Asn | L-Asparagine [extracellular] → L-Asparagine [cytosol] | several | - | - | -
D-Glucose Transport Via Pep:Pyr Pts | D-Glucose [extracellular] + Phosphoenolpyruvate [cytosol] → Pyruvate [cytosol] + D-glucose-6-phosphate [cytosol] | several | - | - | -
L-phenylalanine transport via diffusion (extracellular to periplasm) | L-Phenylalanine [extracellular] → L-Phenylalanine [cytosol] | several | - | - | -

Subsystem: Transport